Pathway: Glycerolipid metabolism - Enterobacter sp. N18-03635
KEGG pathway enb00561
Organism: Enterobacter sp. N18-03635 (Prokaryotes > Bacteria > Enterobacteria > Enterobacter)
The steps and any description are KEGG's general ones. This genome's genes are matched to them by orthology.
Class: Metabolism > Lipid metabolism

Reactions
- sn-Glycerol 3-phosphate => 1-Acyl-sn-glycerol 3-phosphate. sn-Glycerol 3-phosphate + Acyl-CoA <=> 1-Acyl-sn-glycerol 3-phosphate + CoA (R00851, EC 2.3.1.15). Catalysed by glycerol-3-phosphate O-acyltransferase: plsB (ELK40_02225).
- 1-Acyl-sn-glycerol 3-phosphate => Phosphatidate. Phosphatidate + CoA <=> 1-Acyl-sn-glycerol 3-phosphate + Acyl-CoA (R02241, EC 2.3.1.51). Catalysed by 1-acyl-sn-glycerol-3-phosphate acyltransferase: ELK40_19320.
- Glycerol => sn-Glycerol 3-phosphate. ATP + Glycerol <=> ADP + sn-Glycerol 3-phosphate (R00847, EC 2.7.1.30). Catalysed by glycerol kinase: glpK (ELK40_22140).
- Acyl phosphate + sn-Glycerol 3-phosphate => 1-Acyl-sn-glycerol 3-phosphate. Acyl phosphate + sn-Glycerol 3-phosphate <=> 1-Acyl-sn-glycerol 3-phosphate + Orthophosphate (R12241, EC 2.3.1.275). Catalysed by acyl phosphate:glycerol-3-phosphate acyltransferase: plsY (ELK40_19480).
- 1,2-Diacyl-sn-glycerol => Phosphatidate. ATP + 1,2-Diacyl-sn-glycerol <=> ADP + Phosphatidate (R02240, EC 2.7.1.107). Catalysed by diacylglycerol kinase (ATP): ELK40_02230.
- Digalactosyl-diacylglycerol => 1,2-Diacyl-3-beta-D-galactosyl-sn-glycerol. Digalactosyl-diacylglycerol + H2O <=> 1,2-Diacyl-3-beta-D-galactosyl-sn-glycerol + D-Galactose (R04470, EC 3.2.1.22). Catalysed by alpha-galactosidase: ELK40_22230.
- Glycerol <=> Glycerone. Glycerol + NAD+ <=> Glycerone + NADH + H+ (R01034, EC 1.1.1.6). Catalysed by glycerol dehydrogenase: ELK40_22035.
- D-Glyceraldehyde <=> D-Glycerate. D-Glyceraldehyde + NAD+ + H2O <=> D-Glycerate + NADH + H+ (R01752, EC 1.2.1.3). Catalysed by aldehyde dehydrogenase (NAD+): ELK40_03495.
- D-Glycerate => 2-Phospho-D-glycerate. D-Glycerate + ATP <=> 2-Phospho-D-glycerate + ADP (R08572, EC 2.7.1.165). Catalysed by glycerate 2-kinase: ELK40_18395.
- Acyl-[acyl-carrier protein] => Acyl phosphate. Acyl-[acyl-carrier protein] + Orthophosphate <=> Acyl phosphate + Acyl-carrier protein (R12240, EC 2.3.1.274). Catalysed by phosphate acyltransferase: plsX (ELK40_08930).

Compounds on the reference map, across all species
UDP-glucose; Acyl-CoA; sn-Glycerol 3-phosphate; D-Glucose 1-phosphate; Glycerone phosphate; Glycerol; Fatty acid; Acyl-[acyl-carrier protein]; Glycerone; 3-Phospho-D-glycerate; D-Glycerate; Phosphatidate; Triacylglycerol; D-Glyceraldehyde; 2-Phospho-D-glycerate; 1,2-Diacyl-sn-glycerol; 1-Acyl-sn-glycerol 3-phosphate; 3-Hydroxypropanal; 1-Acylglycerol; Acyl phosphate; Propane-1,3-diol; 1,2-Diacyl-3-beta-D-galactosyl-sn-glycerol; 3-D-Glucosyl-1,2-diacylglycerol; 2-Acyl-3-O-(beta-D-galactosyl)-sn-glycerol; 1,2-Diacyl-3-[3-(alpha-D-N-acetylneuraminyl)-beta-D-galactosyl]-sn-glycerol; 3-beta-D-Galactosyl-sn-glycerol; Digalactosyl-diacylglycerol; Acyl1-monogalactosyl-diacylglycerol; Diglucosyldiacylglycerol; Glycerophosphoglycoglycerolipid; Lipoteichoic acid; 1,2-Diacyl-3-alpha-D-glucosyl-sn-glycerol; alpha-Kojibiosyldiacylglycerol; UDP-6-sulfoquinovose; Sulfoquinovosyldiacylglycerol; Glycerophosphoglycoglycerolipid; Lipoteichoic acid; 1,2-Diacyl-3-O-[beta-D-galactosyl-(1->6)-beta-D-galactosyl]-sn-glycerol

Related pathways
- Glycolysis / Gluconeogenesis; Fatty acid degradation; Glycerophospholipid metabolism
